Limonene and pinene degradation in an organism or community that the file does not name
Subsystem of KEGGModel (opencobra/cobratoolbox), a genome-scale metabolic model of an organism or community that the file does not name. It holds 62 reactions.
The model file names no subsystems; reactions are grouped by the subsystem or pathway that their identifiers have in BiGG, VMH, KEGG or MetaCyc, so a group may be only a fragment of its pathway.

1. Perillyl-alcohol:NAD+ oxidoreductase (R03945)
   Nicotinamide adenine dinucleotide + Perillyl alcohol <-> H+ + Nicotinamide adenine dinucleotide - reduced + Perillyl aldehyde  (cytosol)

2. Aldehyde:NAD+ oxidoreductase (R06366)
   H2O + Nicotinamide adenine dinucleotide + Perillyl aldehyde <-> H+ + Nicotinamide adenine dinucleotide - reduced + Perillic acid  (cytosol)

3. perillic acid:CoA ligase (ADP-forming) (R06367)
   ATP C10H12N5O13P3 + Coenzyme A + Perillic acid <-> H2O + Phosphate + ADP C10H12N5O10P2 + Perillyl-CoA  (cytosol)

4. perillic acid:CoA ligase (AMP-forming) (R06368)
   ATP C10H12N5O13P3 + Coenzyme A + Perillic acid <-> H2O + Diphosphate + AMP C10H12N5O7P + Perillyl-CoA  (cytosol)

5. 2-hydroxy-4-isopropenylcyclohexane-1-carboxyl-CoA hydro-lyase (R06369)
   H2O + Perillyl-CoA <-> 2-Hydroxy-4-isopropenylcyclohexane-1-carboxyl-CoA  (cytosol)

6. rxn07103 (R06370)
   A + 2-Hydroxy-4-isopropenylcyclohexane-1-carboxyl-CoA <-> AH2 + 4-Isopropenyl-2-oxy-cyclohexanecarboxyl-CoA  (cytosol)

7. Carvone reductase (R06372)
   AH2 + (+)-(4S)-carvone <-> A + (1R,4S)-Iso-dihydrocarvone  (cytosol)

8. rxn07104 (R06373)
   AH2 + Carvol <-> A + (1R,4R)-Dihydrocarvone  (cytosol)

9. alpha-Pinene dehydrogenase (R06401)
   AH2 + (+-)-2-pinene <-> H2O + A + Myrtenol  (cytosol)

10. Myrtenol dehydrogenase (R06402)
   O2 + A + Myrtenol <-> 2 H2O + AH2 + Myrtenal  (cytosol)

11. Myrtenal dehydrogenase (R06403)
   H2O + A + Myrtenal <-> AH2 + Myrtenic acid  (cytosol)

12. rxn04242 (R06376)
   Nicotinamide adenine dinucleotide + (1R,2R,4R)-Dihydrocarveol <-> H+ + Nicotinamide adenine dinucleotide - reduced + (1R,4R)-Dihydrocarvone  (cytosol)

13. rxn04244 (R06378)
   Nicotinamide adenine dinucleotide + (1R,2S,4R)-Neo-dihydrocarveol <-> H+ + Nicotinamide adenine dinucleotide - reduced + (1R,4R)-Dihydrocarvone  (cytosol)

14. rxn04246 (R06380)
   (1R,4R)-Dihydrocarvone <-> (1S,4R)-Iso-dihydrocarvone  (cytosol)

15. rxn04248 (R06382)
   Nicotinamide adenine dinucleotide + (1S,2S,4R)-Iso-dihydrocarveol <-> H+ + Nicotinamide adenine dinucleotide - reduced + (1S,4R)-Iso-dihydrocarvone  (cytosol)

16. rxn04250 (R06384)
   Nicotinamide adenine dinucleotide + (1S,2R,4R)-Neoiso-dihydrocarveol <-> H+ + Nicotinamide adenine dinucleotide - reduced + (1S,4R)-Iso-dihydrocarvone  (cytosol)

17. rxn04254 (R06388)
   O2 + H+ + Nicotinamide adenine dinucleotide phosphate - reduced + (1S,4R)-Iso-dihydrocarvone <-> H2O + Nicotinamide adenine dinucleotide phosphate + (3S,6R)-6-Isopropenyl-3-methyl-2-oxo-oxepanone  (cytosol)

18. rxn04257 (R06391)
   H2O + (3S,6R)-6-Isopropenyl-3-methyl-2-oxo-oxepanone <-> (5R)-6-Hydroxy-5-isopropenyl-2-methylhexanoate  (cytosol)

19. rxn04252 (R06386)
   O2 + H+ + Nicotinamide adenine dinucleotide phosphate - reduced + (1R,4R)-Dihydrocarvone <-> H2O + Nicotinamide adenine dinucleotide phosphate + (4R,7R)-4-Isopropenyl-7-methyl-2-oxo-oxepanone  (cytosol)

20. rxn04256 (R06390)
   H2O + (4R,7R)-4-Isopropenyl-7-methyl-2-oxo-oxepanone <-> (3R)-6-Hydroxy-3-isopropenyl-heptanoate  (cytosol)

21. rxn04260 (R06394)
   (3R)-6-Hydroxy-3-isopropenyl-heptanoate <-> (3R)-3-Isopropenyl-6-oxoheptanoate  (cytosol)

22. (3R)-3-isopropenyl-6-oxoheptanoate:CoA ligase (ADP-forming) (R06396)
   ATP C10H12N5O13P3 + Coenzyme A + (3R)-3-Isopropenyl-6-oxoheptanoate <-> H2O + Phosphate + ADP C10H12N5O10P2 + (3R)-3-Isopropenyl-6-oxoheptanoyl-CoA  (cytosol)

23. (3R)-3-isopropenyl-6-oxoheptanoate:CoA ligase (AMP-forming) (R06515)
   ATP C10H12N5O13P3 + Coenzyme A + (3R)-3-Isopropenyl-6-oxoheptanoate <-> H2O + Diphosphate + AMP C10H12N5O7P + (3R)-3-Isopropenyl-6-oxoheptanoyl-CoA  (cytosol)

24. R09392
   (4R)-7-Hydroxy-4-isopropenyl-7-methyl-2-oxo-oxepanone <-> (3R)-3-Isopropenyl-6-oxoheptanoate  (cytosol)

25. rxn04243 (R06377)
   Nicotinamide adenine dinucleotide + (1R,2R,4S)-Iso-dihydrocarveol <-> H+ + Nicotinamide adenine dinucleotide - reduced + (1R,4S)-Iso-dihydrocarvone  (cytosol)

26. rxn04245 (R06379)
   Nicotinamide adenine dinucleotide + (1R,2S,4S)- Neoiso-dihydrocarveol <-> H+ + Nicotinamide adenine dinucleotide - reduced + (1R,4S)-Iso-dihydrocarvone  (cytosol)

27. rxn04247 (R06381)
   (1R,4S)-Iso-dihydrocarvone <-> (1S,4S)-Dihydrocarvone  (cytosol)

28. rxn04249 (R06383)
   Nicotinamide adenine dinucleotide + (1S,2S,4S)-Dihydrocarveol <-> H+ + Nicotinamide adenine dinucleotide - reduced + (1S,4S)-Dihydrocarvone  (cytosol)

29. rxn04251 (R06385)
   Nicotinamide adenine dinucleotide + (1S,2R,4S)-Neo-dihydrocarveol <-> H+ + Nicotinamide adenine dinucleotide - reduced + (1S,4S)-Dihydrocarvone  (cytosol)

30. rxn04255 (R06389)
   O2 + H+ + Nicotinamide adenine dinucleotide phosphate - reduced + (1S,4S)-Dihydrocarvone <-> H2O + Nicotinamide adenine dinucleotide phosphate + (3S,6S)-6-Isopropenyl-3-methyl-2-oxo-oxepanone  (cytosol)

31. rxn04259 (R06393)
   H2O + (3S,6S)-6-Isopropenyl-3-methyl-2-oxo-oxepanone <-> (5S)-6-Hydroxy-5-isopropenyl-2-methylhexanoate  (cytosol)

32. rxn04253 (R06387)
   O2 + H+ + Nicotinamide adenine dinucleotide phosphate - reduced + (1R,4S)-Iso-dihydrocarvone <-> H2O + Nicotinamide adenine dinucleotide phosphate + (4S,7R)-4-Isopropenyl-7-methyl-2-oxo-oxepanone  (cytosol)

33. 4-isopropenyl-7-methyloxepan-2-one lactonohydrolase (R06392)
   H2O + (4S,7R)-4-Isopropenyl-7-methyl-2-oxo-oxepanone <-> (3S)-6-Hydroxy-3-isopropenyl-heptanoate  (cytosol)

34. rxn04261 (R06395)
   (3S)-6-Hydroxy-3-isopropenyl-heptanoate <-> (3S)-3-Isopropenyl-6-oxoheptanoate  (cytosol)

35. rxn04263 (R06397)
   (3S)-3-Isopropenyl-6-oxoheptanoate <-> (3S)-3-Isopropenyl-6-oxoheptanoyl-CoA  (cytosol)

36. R09391
   (3S,6S)-3-isopropenyl-4-hydroxy-hexano-6-lactone <-> (3S)-3-Isopropenyl-6-oxoheptanoate  (cytosol)

37. rxn04238 (R06371)
   H2O + 4-Isopropenyl-2-oxy-cyclohexanecarboxyl-CoA <-> 3-Isopropenylpimelyl-CoA  (cytosol)

38. rxn04240 (R06374)
   (4R,6R)-cis-Carveol <-> Carvol  (cytosol)

39. rxn04241 (R06375)
   (4S,6S)-cis-Carveol <-> (+)-(4S)-carvone  (cytosol)

40. (+)-limonene,NADH:oxygen oxidoreductase (R06398)
   O2 + H+ + Nicotinamide adenine dinucleotide - reduced + (+)-Limonene <-> H2O + Nicotinamide adenine dinucleotide + Limonene oxide  (cytosol)

41. limonene-1,2-epoxide hydrolase (R05784)
   H2O + Limonene oxide <-> Limonene-1,2-diol  (cytosol)

42. limonene-1,2-diol:(acceptor) 2-oxidoreductase (R06399)
   Nicotinamide adenine dinucleotide + Limonene-1,2-diol <-> H+ + Nicotinamide adenine dinucleotide - reduced + (1S,4R)-1-Hydroxy-2-oxolimonene  (cytosol)

43. (1S,4R)-1-hydroxy-2-oxolimonene, NADPH:oxygen oxidoreductase (R06400)
   O2 + H+ + Nicotinamide adenine dinucleotide phosphate - reduced + (1S,4R)-1-Hydroxy-2-oxolimonene <-> H2O + Nicotinamide adenine dinucleotide phosphate + (4R)-7-Hydroxy-4-isopropenyl-7-methyl-2-oxo-oxepanone  (cytosol)

44. limonene,NADPH:oxygen oxidoreductase (R09393)
   O2 + H+ + Nicotinamide adenine dinucleotide phosphate - reduced + (+)-Limonene <-> H2O + Nicotinamide adenine dinucleotide phosphate + Limonene oxide  (cytosol)

45. alpha-Pinene monooxygenase (R06404)
   2 e- + O2 + 2 H+ + (+-)-2-pinene <-> H2O + Pinocarveol  (cytosol)

46. Pinocarveol dehydrogenase (R06405)
   Pinocarveol <-> H+ + Pinocarvone  (cytosol)

47. alpha-Pinene monooxygenase (R06406)
   O2 + H+ + Nicotinamide adenine dinucleotide - reduced + (+-)-2-pinene <-> H2O + Nicotinamide adenine dinucleotide + Alpha-Pinene-oxide  (cytosol)

48. alpha-Pinene-oxide lyase (decyclizing) (R04040)
   Alpha-Pinene-oxide <-> cis-2-Methyl-5-isopropylhexa-2,5-dienal  (cytosol)

49. cis-2-Methyl-5-isopropylhexa-2,5-dienal dehydrogenase (R06407)
   H2O + Nicotinamide adenine dinucleotide + cis-2-Methyl-5-isopropylhexa-2,5-dienal <-> H+ + Nicotinamide adenine dinucleotide - reduced + cis-2-Methyl-5-isopropylhexa-2,5-dienoic acid  (cytosol)

50. cis-2-Methyl-5-isopropylhexa-2,5-dienoate-CoA ligase (R06409)
   ATP C10H12N5O13P3 + Coenzyme A + cis-2-Methyl-5-isopropylhexa-2,5-dienoic acid <-> Diphosphate + AMP C10H12N5O7P + Cis-2-Methyl-5-isopropylhexa-2,5-dienoyl-CoA  (cytosol)

51. cis-2-Methyl-5-isopropylhexa-2,5-dienoyl-CoA hydro-lyase (R06411)
   H2O + Cis-2-Methyl-5-isopropylhexa-2,5-dienoyl-CoA <-> 3-Hydroxy-2,6-dimethyl-5-methylene-heptanoyl-CoA  (cytosol)

52. trans-2-Methyl-5-isopropylhexa-2,5-dienoyl-CoA hydro-lyase (R06412)
   H2O + Trans-2-Methyl-5-isopropylhexa-2,5-dienoyl-CoA <-> 3-Hydroxy-2,6-dimethyl-5-methylene-heptanoyl-CoA  (cytosol)

53. 3-Hydroxy-2,6-dimethyl-5-methylene-heptanoyl-CoA dehydrogenase (R06413)
   Nicotinamide adenine dinucleotide + 3-Hydroxy-2,6-dimethyl-5-methylene-heptanoyl-CoA <-> H+ + Nicotinamide adenine dinucleotide - reduced + 2,6-Dimethyl-5-methylene-3-oxo-heptanoyl-CoA  (cytosol)

54. 2,6-Dimethyl-5-methylene-3-oxo-heptanoyl-CoA C-acetyltransferase (R06414)
   Coenzyme A + 2,6-Dimethyl-5-methylene-3-oxo-heptanoyl-CoA <-> Propanoyl-CoA + 3-Isopropylbut-3-enoyl-CoA  (cytosol)

55. 3-Isopropylbut-3-enoyl-CoA thioesterase (R06415)
   H2O + 3-Isopropylbut-3-enoyl-CoA <-> Coenzyme A + 3-Isopropylbut-3-enoic acid  (cytosol)

56. trans-2-Methyl-5-isopropylhexa-2,5-dienal dehydrogenase (R06408)
   H2O + Nicotinamide adenine dinucleotide + trans-2-Methyl-5-isopropylhexa-2,5-dienal <-> H+ + Nicotinamide adenine dinucleotide - reduced + trans-2-Methyl-5-isopropylhexa-2,5-dienoic acid  (cytosol)

57. trans-2-Methyl-5-isopropylhexa-2,5-dienoate-CoA ligase (R06410)
   ATP C10H12N5O13P3 + Coenzyme A + trans-2-Methyl-5-isopropylhexa-2,5-dienoic acid <-> Diphosphate + AMP C10H12N5O7P + Trans-2-Methyl-5-isopropylhexa-2,5-dienoyl-CoA  (cytosol)

58. (S)-limonene,NADH:oxygen oxidoreductase (R09385)
   O2 + H+ + Nicotinamide adenine dinucleotide - reduced + Limonene <-> H2O + Nicotinamide adenine dinucleotide + (4S)-Limonene-1,2-epoxide  (cytosol)

59. limonene-1,2-epoxide hydrolase (R09387)
   H2O + (4S)-Limonene-1,2-epoxide <-> (1R,2R,4S)-1-methyl-4-(prop-1-en-2-yl)cyclohexane-1,2-diol  (cytosol)

60. (1R,2R,4S)-menth-8-ene-1,2-diol:NAD+ 2-oxidoreductase (R09388)
   Nicotinamide adenine dinucleotide + (1R,2R,4S)-1-methyl-4-(prop-1-en-2-yl)cyclohexane-1,2-diol <-> H+ + Nicotinamide adenine dinucleotide - reduced + (1R,4S)-1-Hydroxy-2-oxolimonene  (cytosol)

61. (1R,4S)-1-hydroxymenth-8-en-2-one,NADPH:oxygen oxidoreductase (R09390)
   O2 + H+ + Nicotinamide adenine dinucleotide phosphate - reduced + (1R,4S)-1-Hydroxy-2-oxolimonene <-> H2O + Nicotinamide adenine dinucleotide phosphate + (3S,6S)-3-isopropenyl-4-hydroxy-hexano-6-lactone  (cytosol)

62. (S)-limonene,NADPH:oxygen oxidoreductase (R09389)
   O2 + H+ + Nicotinamide adenine dinucleotide phosphate - reduced + Limonene <-> H2O + Nicotinamide adenine dinucleotide phosphate + (4S)-Limonene-1,2-epoxide  (cytosol)